lane122s000541_shovill (franciscozorrilla/soil_auxo): Nucleotide Metabolism
Organism: an organism or community that the file does not name
4 reactions and 4 genes.
The model file names no subsystems; reactions are grouped by the subsystem or pathway that their identifiers have in BiGG, VMH, KEGG or MetaCyc, so a group may be only a fragment of its pathway.

1. Adenylate kinase (Inorganic triphosphate), EC 2.7.4.3
   AMP + Inorganic triphosphate ⇌ ADP + Diphosphate  (cytosol)
   Genes: contig00022_54

2. CMP deaminase, EC 3.5.4.12
   CMP + H2O + H+ → Ammonium + UMP  (cytosol)
   Genes: contig00001_621

3. CTP synthase  NH3, EC 6.3.4.2
   ATP + Ammonium + UTP → ADP + CTP + 2 H+ + Phosphate  (cytosol)
   Genes: contig00009_11

4. 5-Methylcytosine aminohydrolase, EC 3.5.4.1
   5-Methylcytosine + H2O + H+ → Ammonium + Thymine  (cytosol)
   Genes: contig00034_11